Methionine Metabolism in Pseudomonas putida KT2440
Subsystem of m9-EX_glc_e:7.44Context_Model (extrevaro/e-merlin), a genome-scale metabolic model of Pseudomonas putida KT2440. It holds 16 reactions and 19 genes.
The model file names no subsystems; reactions are grouped by the subsystem or pathway that their identifiers have in BiGG, VMH, KEGG or MetaCyc, so a group may be only a fragment of its pathway.

1. Homoserine O trans acetylase (HSERTA), EC 2.3.1.31
   Acetyl-CoA + L-Homoserine <-> O Acetyl L homoserine C6H11NO4 + CoA  (cytosol)
   Genes: PP_5097 and PP_5098

2. O acetylhomoserine  thiol  lyase (AHSERL2), EC 2.5.1.49
   O Acetyl L homoserine C6H11NO4 + Hydrogen sulfide -> Acetate + H+ + L-Homocysteine  (cytosol)
   Genes: PP_2001 or PP_2528

3. Cystathionine beta synthase (CYSTS), EC 4.2.1.22
   L-Homocysteine + L-Serine -> L-Cystathionine + H2O  (cytosol)
   Genes: PP_0658

4. Cystathionine g lyase (CYSTGL), EC 4.4.1.1
   L-Cystathionine + H2O -> 2-Oxobutanoate + L-Cysteine + Ammonium  (cytosol)
   Genes: PP_0659 or PP_4594

5. O-succinylhomoserine lyase (L-cysteine) (SHSL1), EC 2.5.1.48
   L-Cysteine + O-Succinyl-L-homoserine -> L-Cystathionine + H+ + Succinate  (cytosol)
   Genes: PP_0659 or PP_4594

6. Homocysteine S-methyltransferase (HCYSMT), EC 2.1.1, 2.1.1.10
   S-Adenosyl-L-methionine + L-Homocysteine -> S-Adenosyl-L-homocysteine + H+ + L-Methionine  (cytosol)
   Genes: PP_0658

7. Adenosylhomocysteinase (AHCi), EC 3.3.1.1
   S-Adenosyl-L-homocysteine + H2O <-> Adenosine + L-Homocysteine  (cytosol)
   Genes: PP_4976

8. Homocysteine Methyltransferase (HCYSMT2), EC 2.1.1.10
   L-Homocysteine + S-Methyl-L-methionine -> H+ + 2 L-Methionine  (cytosol)
   Genes: PP_0658

9. Methionine adenosyltransferase (METAT), EC 2.5.1.6
   ATP C10H12N5O13P3 + H2O + L-Methionine -> S-Adenosyl-L-methionine + Phosphate + Diphosphate  (cytosol)
   Genes: PP_4967

10. Cytosine 5 methyltransferase (CYTOM), EC 2.1.1.37
   S-Adenosyl-L-methionine + Cytosine <-> 5-Methylcytosine + S-Adenosyl-L-homocysteine + H+  (cytosol)
   Genes: PP_3989

11. Methionine g lyase (METGL), EC 4.4.1.11
   H2O + L-Methionine -> 2-Oxobutanoate + Methanethiol CH4S + Ammonium  (cytosol)
   Genes: PP_1308

12. L-amino acid N-acyltransferase (METNA)
   Acetyl-CoA + L-Methionine <-> N-Acetylmethionine + CoA + H+  (cytosol)
   Genes: PP_4846

13. Methionine synthase (METS), EC 2.1.1.13
   5-Methyltetrahydrofolate + L-Homocysteine -> H+ + L-Methionine + 5,6,7,8-Tetrahydrofolate  (cytosol)
   Genes: PP_2375 or PP_2698

14. L-methionine-S-oxide reductase (METSOXR1), EC 1.8.4.13, 1.8.4.14
   L-Methionine Sulfoxide + Reduced thioredoxin -> H2O + L-Methionine + Oxidized thioredoxin  (cytosol)
   Genes: (PP_0336 and PP_0510) or (PP_0336 and PP_5069) or (PP_0336 and PP_5215) or (PP_0510 and PP_1877) or (PP_1877 and PP_5069) or (PP_1877 and PP_5215)

15. L-methionine-R-sulfoxide reductase (METSOXR2), EC 1.8.4.14
   L-methionine-R-sulfoxide + Reduced thioredoxin -> H2O + L-Methionine + Oxidized thioredoxin  (cytosol)
   Genes: (PP_0336 and PP_0510) or (PP_0336 and PP_5069) or (PP_0336 and PP_5215) or (PP_0510 and PP_1877) or (PP_1877 and PP_5069) or (PP_1877 and PP_5215)

16. O-succinylhomoserine lyase (H2S) (SHSL2r), EC 2.5.1.-, 2.5.1.48
   Hydrogen sulfide + O-Succinyl-L-homoserine -> H+ + L-Homocysteine + Succinate  (cytosol)
   Genes: PP_2528